# Cardiolipin Biosynthesis CL(14:0/16:1(9Z)/18:1(9Z)/18:1(11Z)) (SMP0096638, PW097661)

Organism: Drosophila melanogaster
Category: Metabolite Pathway / Metabolic

## Summary
Cardiolipin (CL) is an important component of the inner mitochondrial membrane where it constitutes about 20% of the total lipid composition. It is essential for the optimal function of numerous enzymes that are involved in mitochondrial energy metabolism (Wikipedia). Cardiolipin biosynthesis occurs mainly in the mitochondria, but there also exists an alternative synthesis route for CDP-diacylglycerol that takes place in the endoplasmic reticulum. This second route may supplement this pathway. All membrane-localized enzymes are coloured dark green in the image. First, dihydroxyacetone phosphate (or glycerone phosphate) from glycolysis is used by the cytosolic enzyme glycerol-3-phosphate dehydrogenase [NAD(+)] to synthesize sn-glycerol 3-phosphate. Second, the mitochondrial outer membrane enzyme glycerol-3-phosphate acyltransferase esterifies an acyl-group to the sn-1 position of sn-glycerol 3-phosphate to form 1-acyl-sn-glycerol 3-phosphate (lysophosphatidic acid or LPA). Third, the enzyme 1-acyl-sn-glycerol-3-phosphate acyltransferase converts LPA into phosphatidic acid (PA or 1,2-diacyl-sn-glycerol 3-phosphate) by esterifying an acyl-group to the sn-2 position of the glycerol backbone. PA is then transferred to the inner mitochondrial membrane to continue cardiolipin synthesis. Fourth, magnesium-dependent phosphatidate cytidylyltransferase catalyzes the conversion of PA into CDP-diacylglycerol. Fifth, CDP-diacylglycerol--glycerol-3-phosphate 3-phosphatidyltransferase synthesizes phosphatidylglycerophosphate (PGP). Sixth, phosphatidylglycerophosphatase and protein-tyrosine phosphatase dephosphorylates PGP to form phosphatidylglycerol (PG). Last, cardiolipin synthase catalyzes the synthesis of cardiolipin by transferring a phosphatidyl group from a second CDP-diacylglycerol to PG. It requires a divalent metal cation cofactor.

## Steps
1. NADH + Dihydroxyacetone phosphate + Hydrogen Ion => NAD + Glycerol 3-phosphate; catalysed by Glycerol-3-phosphate dehydrogenase [NAD(+)], cytoplasmic (Gpdh)
2. Tetradecanoyl-CoA + Glycerol 3-phosphate => Coenzyme A + LPA(14:0/0:0); catalysed by BcDNA.GH07066 (mino)
3. LPA(14:0/0:0) + Palmitoleyl-CoA => Coenzyme A + PA(14:0/16:1(9Z)); catalysed by 1-acyl-sn-glycerol-3-phosphate acyltransferase (Agpat1)
4. Transport: PA(14:0/16:1(9Z)) [Mitochondrial Outer Membrane] => PA(14:0/16:1(9Z)) [Mitochondrial Inner Membrane]
5. Cytidine triphosphate + PA(14:0/16:1(9Z)) => CDP-DG(14:0/16:1(9Z)) + Pyrophosphate; catalysed by Phosphatidate cytidylyltransferase (CdsA-RA); EC 2.7.7.41
6. CDP-DG(14:0/16:1(9Z)) + Glycerol 3-phosphate => Cytidine monophosphate + PGP(14:0/16:1(9Z)); catalysed by CDP-diacylglycerol--glycerol-3-phosphate 3-phosphatidyltransferase (PL D); EC 2.7.8.5
7. Water + PGP(14:0/16:1(9Z)) => PG(14:0/16:1(9Z)) + Phosphate; catalysed by Phosphatidylglycerophosphatase and protein-tyrosine phosphatase 1 (PTPMT1)
8. CDP-DG(18:1(9Z)/18:1(11Z)) + PG(14:0/16:1(9Z)) => Cytidine monophosphate + CL(14:0/16:1(9Z)/18:1(9Z)/18:1(11Z)); catalysed by Probable cardiolipin synthase (CMP-forming) (CLS)

## Linked pathways
Glycolysis via Dihydroxyacetone phosphate

## Proteins
Phosphatidate cytidylyltransferase (CdsA-RA, B6IDT4); BcDNA.GH07066 (mino, Q9Y137); 1-acyl-sn-glycerol-3-phosphate acyltransferase (Agpat1, Q9VYJ4); Glycerol-3-phosphate dehydrogenase [NAD(+)], cytoplasmic (Gpdh, Q9VML0); CDP-diacylglycerol--glycerol-3-phosphate 3-phosphatidyltransferase (PL D, Q9VE36); Phosphatidylglycerophosphatase and protein-tyrosine phosphatase 1 (PTPMT1, Q9VCI6); Probable cardiolipin synthase (CMP-forming) (CLS, Q9VBN4)

## Metabolites
CDP-DG(14:0/16:1(9Z)); CDP-DG(18:1(9Z)/18:1(11Z)); CL(14:0/16:1(9Z)/18:1(9Z)/18:1(11Z)); Coenzyme A; Cytidine monophosphate; Cytidine triphosphate; Dihydroxyacetone phosphate; Glycerol 3-phosphate; Hydrogen Ion; LPA(14:0/0:0); NAD; NADH; PA(14:0/16:1(9Z)); PG(14:0/16:1(9Z)); PGP(14:0/16:1(9Z)); Palmitoleyl-CoA; Phosphate; Pyrophosphate; Tetradecanoyl-CoA; Water

## References
PMID 21676256, PMID 22409430, PMID 21985965, PMID 10731132, PMID 12537568, PMID 12537572